# Nucleotide metabolism - Francisella tularensis subsp. holarctica PHIT-FT049
KEGG pathway fto01232
Organism: Francisella tularensis subsp. holarctica PHIT-FT049 (Prokaryotes > Bacteria > other Gammaproteobacteria > Francisella)
Genes are placed on KEGG's reference pathway by orthology. The organism may not use every step.
Class: Pathway map

Deoxyribonucleotide biosynthesis, ADP/GDP/CDP/UDP => dATP/dGTP/dCTP/dUTP (module M00053, complete in this genome):
1. ADP => dADP. dADP + Thioredoxin disulfide + H2O <=> Thioredoxin + ADP (R02017, EC 1.17.4.1). Catalysed by ribonucleoside-diphosphate reductase alpha chain: X557_05145; ribonucleoside-diphosphate reductase beta chain: X557_05135.
2. dADP <=> dATP. ATP + dADP <=> ADP + dATP (R01137, EC 2.7.4.6). Catalysed by nucleoside-diphosphate kinase: X557_06795.
3. New starting compound: GDP => dGDP. dGDP + Thioredoxin disulfide + H2O <=> GDP + Thioredoxin (R02019, EC 1.17.4.1). Catalysed by ribonucleoside-diphosphate reductase alpha chain: X557_05145; ribonucleoside-diphosphate reductase beta chain: X557_05135.
4. dGDP <=> dGTP. ATP + dGDP <=> ADP + dGTP (R01857, EC 2.7.4.6). Catalysed by nucleoside-diphosphate kinase: X557_06795.
5. New starting compound: CDP => dCDP. dCDP + Thioredoxin disulfide + H2O <=> Thioredoxin + CDP (R02024, EC 1.17.4.1). Catalysed by ribonucleoside-diphosphate reductase alpha chain: X557_05145; ribonucleoside-diphosphate reductase beta chain: X557_05135.
6. dCDP <=> dCTP. ATP + dCDP <=> ADP + dCTP (R02326, EC 2.7.4.6). Catalysed by nucleoside-diphosphate kinase: X557_06795.
7. New starting compound: UDP <=> dUDP. dUDP + Thioredoxin disulfide + H2O <=> Thioredoxin + UDP (R02018, EC 1.17.4.1). Catalysed by ribonucleoside-diphosphate reductase alpha chain: X557_05145; ribonucleoside-diphosphate reductase beta chain: X557_05135.
8. dUDP <=> dUTP. ATP + dUDP <=> ADP + dUTP (R02331, EC 2.7.4.6). Catalysed by nucleoside-diphosphate kinase: X557_06795.

Pyrimidine deoxyribonucleotide biosynthesis, UDP => dTTP (module M00938, complete in this genome):
1. UDP <=> dUDP. Reaction R02018 (X557_05145, X557_05135), as in step 7 of module M00053.
2. dUDP <=> dUTP. Reaction R02331 (X557_06795), as in step 8 of module M00053.
3. dUTP => dUMP. dUTP + H2O <=> dUMP + Diphosphate (R02100, EC 3.6.1.23). Catalysed by dUTP diphosphatase: X557_01220.
4. dUMP => dTMP. dUMP + 5,10-Methylenetetrahydrofolate <=> Dihydrofolate + dTMP (R02101, EC 2.1.1.45). Catalysed by thymidylate synthase: X557_03830.
5. dTMP => dTDP. ATP + dTMP <=> ADP + dTDP (R02094, EC 2.7.4.9). Catalysed by dTMP kinase: X557_08540.
6. dTDP <=> dTTP. ATP + dTDP <=> ADP + dTTP (R02093, EC 2.7.4.6). Catalysed by nucleoside-diphosphate kinase: X557_06795.

Guanine ribonucleotide biosynthesis, IMP => GDP,GTP (module M00050, complete in this genome):
1. IMP => Xanthosine 5'-phosphate. IMP + NAD+ + H2O <=> Xanthosine 5'-phosphate + NADH + H+ (R01130, EC 1.1.1.205). Catalysed by IMP dehydrogenase: X557_07630.
2. Xanthosine 5'-phosphate => GMP. ATP + Xanthosine 5'-phosphate + Ammonia <=> AMP + Diphosphate + GMP (R01230, EC 6.3.5.2). Catalysed by GMP synthase (glutamine-hydrolysing): guaA (X557_05570). Alternatively: ATP + Xanthosine 5'-phosphate + L-Glutamine + H2O <=> AMP + Diphosphate + GMP + L-Glutamate (R01231, EC 6.3.5.2). Catalysed by GMP synthase (glutamine-hydrolysing): guaA.
3. GMP <=> GDP. ATP + GMP <=> ADP + GDP (R00332, EC 2.7.4.8). Catalysed by guanylate kinase: X557_07180.
4. GDP <=> GTP. ATP + GDP <=> ADP + GTP (R00330, EC 2.7.4.6). Catalysed by nucleoside-diphosphate kinase: X557_06795.

Pyrimidine ribonucleotide biosynthesis, UMP => UDP/UTP,CDP/CTP (module M00052, complete in this genome):
1. UMP <=> UDP. ATP + UMP <=> ADP + UDP (R00158, EC 2.7.4.22). Catalysed by uridylate kinase: pyrH (X557_01200).
2. UDP <=> UTP. ATP + UDP <=> ADP + UTP (R00156, EC 2.7.4.6). Catalysed by nucleoside-diphosphate kinase: X557_06795.
3. UTP => CTP. ATP + UTP + Ammonia <=> ADP + Orthophosphate + CTP (R00571, EC 6.3.4.2). Catalysed by CTP synthase: pyrG (X557_06800). Alternatively: ATP + UTP + L-Glutamine + H2O <=> ADP + Orthophosphate + CTP + L-Glutamate (R00573, EC 6.3.4.2). Catalysed by CTP synthase: pyrG.
4. CTP <=> CDP. ATP + CDP <=> ADP + CTP (R00570, EC 2.7.4.6). Catalysed by nucleoside-diphosphate kinase: X557_06795.

Adenine ribonucleotide biosynthesis, IMP => ADP,ATP (module M00049, complete in this genome):
1. IMP => N6-(1,2-Dicarboxyethyl)-AMP. GTP + IMP + L-Aspartate <=> GDP + Orthophosphate + N6-(1,2-Dicarboxyethyl)-AMP (R01135, EC 6.3.4.4). Catalysed by adenylosuccinate synthase: X557_09870.
2. N6-(1,2-Dicarboxyethyl)-AMP => AMP. N6-(1,2-Dicarboxyethyl)-AMP <=> Fumarate + AMP (R01083, EC 4.3.2.2). Catalysed by adenylosuccinate lyase: X557_09525.
3. AMP <=> ADP. ATP + AMP <=> 2 ADP (R00127, EC 2.7.4.3). Catalysed by adenylate kinase: X557_04235.
4. ADP <=> ATP. ATP + NDP <=> ADP + Nucleoside triphosphate (R00331, EC 2.7.4.6). Catalysed by nucleoside-diphosphate kinase: X557_06795.

Further reactions:
- Adenosine => Inosine. Adenosine + H2O <=> Inosine + Ammonia (R01560, EC 3.5.4.4). Catalysed by adenosine deaminase: X557_07155; purine-nucleoside/S-methyl-5'-thioadenosine phosphorylase / adenosine deaminase: X557_04620.
- Inosine <=> Hypoxanthine. Inosine + Orthophosphate <=> Hypoxanthine + alpha-D-Ribose 1-phosphate (R01863, EC 2.4.2.1). Catalysed by purine-nucleoside phosphorylase: deoD (X557_07560); purine-nucleoside/S-methyl-5'-thioadenosine phosphorylase / adenosine deaminase: X557_04620.
- Guanosine <=> Guanine. Guanosine + Orthophosphate <=> Guanine + alpha-D-Ribose 1-phosphate (R02147, EC 2.4.2.1). Catalysed by purine-nucleoside phosphorylase: deoD; purine-nucleoside/S-methyl-5'-thioadenosine phosphorylase / adenosine deaminase: X557_04620.
- Adenine <=> AMP. AMP + Diphosphate <=> Adenine + 5-Phospho-alpha-D-ribose 1-diphosphate (R00190, EC 2.4.2.7). Catalysed by adenine phosphoribosyltransferase: X557_09190.
- Hypoxanthine => IMP. IMP + Diphosphate <=> Hypoxanthine + 5-Phospho-alpha-D-ribose 1-diphosphate (R01132, EC 2.4.2.8). Catalysed by hypoxanthine phosphoribosyltransferase: X557_09875.
- dGTP => Deoxyguanosine. dGTP + H2O <=> Deoxyguanosine + Triphosphate (R01856, EC 3.1.5.1). Catalysed by dGTPase: X557_07760.
- Deoxyguanosine <=> Guanine. Deoxyguanosine + Orthophosphate <=> Guanine + 2-Deoxy-D-ribose 1-phosphate (R01969, EC 2.4.2.1). Catalysed by purine-nucleoside phosphorylase: deoD.
- Guanine => GMP. GMP + Diphosphate <=> Guanine + 5-Phospho-alpha-D-ribose 1-diphosphate (R01229, EC 2.4.2.8). Catalysed by hypoxanthine phosphoribosyltransferase: X557_09875.
- dGMP <=> dGDP. ATP + dGMP <=> ADP + dGDP (R02090, EC 2.7.4.8). Catalysed by guanylate kinase: X557_07180.
- Uridine => UMP. ATP + Uridine <=> ADP + UMP (R00964, EC 2.7.1.48). Catalysed by uridine kinase: X557_07905.
- Uridine => UMP. GTP + Uridine <=> GDP + UMP (R00968, EC 2.7.1.48). Catalysed by uridine kinase: X557_07905.
- Uridine <=> Uracil. Uridine + Orthophosphate <=> Uracil + alpha-D-Ribose 1-phosphate (R01876, EC 2.4.2.3). Catalysed by uridine phosphorylase: X557_07675.
- Cytidine => CMP. ATP + Cytidine <=> ADP + CMP (R00513, EC 2.7.1.48). Catalysed by uridine kinase: X557_07905.
- CMP <=> CDP. ATP + CMP <=> ADP + CDP (R00512, EC 2.7.4.25). Catalysed by CMP/dCMP kinase: cmk (X557_05290).
- Cytidine => CMP. GTP + Cytidine <=> GDP + CMP (R00517, EC 2.7.1.48). Catalysed by uridine kinase: X557_07905.
- Cytidine => Uridine. Cytidine + H2O <=> Uridine + Ammonia (R01878, EC 3.5.4.5). Catalysed by cytidine deaminase: X557_07680.
- dUMP => dUDP. ATP + dUMP <=> ADP + dUDP (R02098, EC 2.7.4.9). Catalysed by dTMP kinase: X557_08540.
- dCMP <=> dCDP. ATP + dCMP <=> ADP + dCDP (R01665, EC 2.7.4.25). Catalysed by CMP/dCMP kinase: cmk.
- Deoxycytidine => Deoxyuridine. Deoxycytidine + H2O <=> Deoxyuridine + Ammonia (R02485, EC 3.5.4.5). Catalysed by cytidine deaminase: X557_07680.
- dCTP => dUTP. dCTP + H2O <=> dUTP + Ammonia (R02325, EC 3.5.4.13). Catalysed by dCTP deaminase: X557_06290.
- Adenosine <=> Adenine. Adenosine + Orthophosphate <=> Adenine + alpha-D-Ribose 1-phosphate (R01561, EC 2.4.2.1). Catalysed by purine-nucleoside phosphorylase: deoD; purine-nucleoside/S-methyl-5'-thioadenosine phosphorylase / adenosine deaminase: X557_04620.
- Xanthine => Xanthosine 5'-phosphate. Xanthosine 5'-phosphate + Diphosphate <=> Xanthine + 5-Phospho-alpha-D-ribose 1-diphosphate (R02142, EC 2.4.2.8). Catalysed by hypoxanthine phosphoribosyltransferase: X557_09875.
- Xanthosine <=> Xanthine. Xanthosine + Orthophosphate <=> Xanthine + alpha-D-Ribose 1-phosphate (R02297, EC 2.4.2.1). Catalysed by purine-nucleoside phosphorylase: deoD.
- XTP => Xanthosine 5'-phosphate. XTP + H2O <=> Xanthosine 5'-phosphate + Diphosphate (R02720, EC 3.6.1.66). Catalysed by XTP/dITP diphosphohydrolase: X557_02940.
- dIDP <=> dITP. ATP + dIDP <=> ADP + dITP (R03530, EC 2.7.4.6). Catalysed by nucleoside-diphosphate kinase: X557_06795.
- dITP => 2'-Deoxyinosine 5'-phosphate. dITP + H2O <=> 2'-Deoxyinosine 5'-phosphate + Diphosphate (R03531, EC 3.6.1.66). Catalysed by XTP/dITP diphosphohydrolase: X557_02940.
- Deoxyinosine <=> Hypoxanthine. Deoxyinosine + Orthophosphate <=> Hypoxanthine + 2-Deoxy-D-ribose 1-phosphate (R02748, EC 2.4.2.1). Catalysed by purine-nucleoside phosphorylase: deoD.
- IDP <=> ITP. ATP + IDP <=> ADP + ITP (R00722, EC 2.7.4.6). Catalysed by nucleoside-diphosphate kinase: X557_06795.
- dAMP <=> dADP. ATP + dAMP <=> ADP + dADP (R01547, EC 2.7.4.3). Catalysed by adenylate kinase: X557_04235.
- Deoxyadenosine => Deoxyinosine. Deoxyadenosine + H2O <=> Deoxyinosine + Ammonia (R02556, EC 3.5.4.4). Catalysed by adenosine deaminase: X557_07155.
- Deoxyadenosine <=> Adenine. Deoxyadenosine + Orthophosphate <=> Adenine + 2-Deoxy-D-ribose 1-phosphate (R02557, EC 2.4.2.1). Catalysed by purine-nucleoside phosphorylase: deoD.

Modules complete in this genome:
- Adenine ribonucleotide biosynthesis, IMP => ADP,ATP (M00049)
- Guanine ribonucleotide biosynthesis, IMP => GDP,GTP (M00050)
- Pyrimidine ribonucleotide biosynthesis, UMP => UDP/UTP,CDP/CTP (M00052)
- Deoxyribonucleotide biosynthesis, ADP/GDP/CDP/UDP => dATP/dGTP/dCTP/dUTP (M00053)
- Pyrimidine deoxyribonucleotide biosynthesis, UDP => dTTP (M00938)
